Transport in an organism or community that the file does not name (part 9 of 20)
Subsystem of EColiCore2 (ECC2) (klamt-lab/CommModelPy), a genome-scale metabolic model of an organism or community that the file does not name. It holds 2414 reactions.
The model file names no subsystems; reactions are grouped by the subsystem or pathway that their identifiers have in BiGG, VMH, KEGG or MetaCyc, so a group may be only a fragment of its pathway.

reaction | equation | compartment | EC | gene rule | PMID
3dhq_c_to_3dhq_PSEUDOREAC2_FWD_ecoli2 | EXCHG_ecoli2_3dhq_c_to_3dhq_PSEUDOMET_FWD [exchg] + 0.333333 H2O [internal_Species] + 0.333333 ATP [internal_Species] => 0.333333 ADP [internal_Species] + 0.333333 H+ [internal_Species] + 0.333333 Phosphate [internal_Species] | several | - | - | -
Exchange for 6hmhptpp_c_ecoli2 from single species ecoli2 to exchange compartment | 6-hydroxymethyl-dihydropterinpyrophosphate [internal_Species] + EXCHG_ecoli2_6hmhptpp_c_to_6hmhptpp_PSEUDOMET_REV [exchg] => Exchange compartment metabolite 6hmhptpp [exchange] + EXCHG_ecoli2_6hmhptpp_c_to_6hmhptpp_PSEUDOMET_FWD [exchg] | several | - | - | - Closed in the default model.
6hmhptpp_c_to_6hmhptpp_PSEUDOREAC2_FWD_ecoli2 | EXCHG_ecoli2_6hmhptpp_c_to_6hmhptpp_PSEUDOMET_FWD [exchg] + 0.333333 H2O [internal_Species] + 0.333333 ATP [internal_Species] => 0.333333 ADP [internal_Species] + 0.333333 H+ [internal_Species] + 0.333333 Phosphate [internal_Species] | several | - | - | -
Exchange for skm_c_ecoli2 from single species ecoli2 to exchange compartment | Shikimate [internal_Species] + EXCHG_ecoli2_skm_c_to_skm_PSEUDOMET_REV [exchg] => Exchange compartment metabolite skm [exchange] + EXCHG_ecoli2_skm_c_to_skm_PSEUDOMET_FWD [exchg] | several | - | - | - Closed in the default model.
skm_c_to_skm_PSEUDOREAC2_FWD_ecoli2 | EXCHG_ecoli2_skm_c_to_skm_PSEUDOMET_FWD [exchg] + 0.333333 H2O [internal_Species] + 0.333333 ATP [internal_Species] => 0.333333 ADP [internal_Species] + 0.333333 H+ [internal_Species] + 0.333333 Phosphate [internal_Species] | several | - | - | -
Exchange for kdo_c_ecoli2 from single species ecoli2 to exchange compartment | 3-Deoxy-D-manno-2-octulosonate [internal_Species] + EXCHG_ecoli2_kdo_c_to_kdo_PSEUDOMET_REV [exchg] => Exchange compartment metabolite kdo [exchange] + EXCHG_ecoli2_kdo_c_to_kdo_PSEUDOMET_FWD [exchg] | several | - | - | - Closed in the default model.
kdo_c_to_kdo_PSEUDOREAC2_FWD_ecoli2 | EXCHG_ecoli2_kdo_c_to_kdo_PSEUDOMET_FWD [exchg] + 0.333333 H2O [internal_Species] + 0.333333 ATP [internal_Species] => 0.333333 ADP [internal_Species] + 0.333333 H+ [internal_Species] + 0.333333 Phosphate [internal_Species] | several | - | - | -
Exchange for actp_c_ecoli2 from single species ecoli2 to exchange compartment | Acetylphosphate [internal_Species] + EXCHG_ecoli2_actp_c_to_actp_PSEUDOMET_REV [exchg] => Exchange compartment metabolite actp [exchange] + EXCHG_ecoli2_actp_c_to_actp_PSEUDOMET_FWD [exchg] | several | - | - | - Closed in the default model.
actp_c_to_actp_PSEUDOREAC2_FWD_ecoli2 | EXCHG_ecoli2_actp_c_to_actp_PSEUDOMET_FWD [exchg] + 0.333333 H2O [internal_Species] + 0.333333 ATP [internal_Species] => 0.333333 ADP [internal_Species] + 0.333333 H+ [internal_Species] + 0.333333 Phosphate [internal_Species] | several | - | - | -
Exchange for dc2coa_c_ecoli2 from single species ecoli2 to exchange compartment | trans-Dec-2-enoyl-CoA [internal_Species] + EXCHG_ecoli2_dc2coa_c_to_dc2coa_PSEUDOMET_REV [exchg] => Exchange compartment metabolite dc2coa [exchange] + EXCHG_ecoli2_dc2coa_c_to_dc2coa_PSEUDOMET_FWD [exchg] | several | - | - | - Closed in the default model.
dc2coa_c_to_dc2coa_PSEUDOREAC2_FWD_ecoli2 | EXCHG_ecoli2_dc2coa_c_to_dc2coa_PSEUDOMET_FWD [exchg] + 0.333333 H2O [internal_Species] + 0.333333 ATP [internal_Species] => 0.333333 ADP [internal_Species] + 0.333333 H+ [internal_Species] + 0.333333 Phosphate [internal_Species] | several | - | - | -
Exchange for octdp_c_ecoli2 from single species ecoli2 to exchange compartment | all-trans-Octaprenyldiphosphate [internal_Species] + EXCHG_ecoli2_octdp_c_to_octdp_PSEUDOMET_REV [exchg] => Exchange compartment metabolite octdp [exchange] + EXCHG_ecoli2_octdp_c_to_octdp_PSEUDOMET_FWD [exchg] | several | - | - | - Closed in the default model.
octdp_c_to_octdp_PSEUDOREAC2_FWD_ecoli2 | EXCHG_ecoli2_octdp_c_to_octdp_PSEUDOMET_FWD [exchg] + 0.333333 H2O [internal_Species] + 0.333333 ATP [internal_Species] => 0.333333 ADP [internal_Species] + 0.333333 H+ [internal_Species] + 0.333333 Phosphate [internal_Species] | several | - | - | -
Exchange for 2dr1p_c_ecoli2 from single species ecoli2 to exchange compartment | 2-Deoxy-D-ribose1-phosphate [internal_Species] + EXCHG_ecoli2_2dr1p_c_to_2dr1p_PSEUDOMET_REV [exchg] => Exchange compartment metabolite 2dr1p [exchange] + EXCHG_ecoli2_2dr1p_c_to_2dr1p_PSEUDOMET_FWD [exchg] | several | - | - | - Closed in the default model.
2dr1p_c_to_2dr1p_PSEUDOREAC2_FWD_ecoli2 | EXCHG_ecoli2_2dr1p_c_to_2dr1p_PSEUDOMET_FWD [exchg] + 0.333333 H2O [internal_Species] + 0.333333 ATP [internal_Species] => 0.333333 ADP [internal_Species] + 0.333333 H+ [internal_Species] + 0.333333 Phosphate [internal_Species] | several | - | - | -
Exchange for 3psme_c_ecoli2 from single species ecoli2 to exchange compartment | 5-O-(1-Carboxyvinyl)-3-phosphoshikimate [internal_Species] + EXCHG_ecoli2_3psme_c_to_3psme_PSEUDOMET_REV [exchg] => Exchange compartment metabolite 3psme [exchange] + EXCHG_ecoli2_3psme_c_to_3psme_PSEUDOMET_FWD [exchg] | several | - | - | - Closed in the default model.
3psme_c_to_3psme_PSEUDOREAC2_FWD_ecoli2 | EXCHG_ecoli2_3psme_c_to_3psme_PSEUDOMET_FWD [exchg] + 0.333333 H2O [internal_Species] + 0.333333 ATP [internal_Species] => 0.333333 ADP [internal_Species] + 0.333333 H+ [internal_Species] + 0.333333 Phosphate [internal_Species] | several | - | - | -
Exchange for iscu__2fe2s2_c_ecoli2 from single species ecoli2 to exchange compartment | IscUwithtwobound[2Fe-2S]clusters [internal_Species] + EXCHG_ecoli2_iscu__2fe2s2_c_to_iscu__2fe2s2_PSEUDOMET_REV [exchg] => Exchange compartment metabolite iscu__2fe2s2 [exchange] + EXCHG_ecoli2_iscu__2fe2s2_c_to_iscu__2fe2s2_PSEUDOMET_FWD [exchg] | several | - | - | - Closed in the default model.
iscu__2fe2s2_c_to_iscu__2fe2s2_PSEUDOREAC2_FWD_ecoli2 | EXCHG_ecoli2_iscu__2fe2s2_c_to_iscu__2fe2s2_PSEUDOMET_FWD [exchg] + 0.333333 H2O [internal_Species] + 0.333333 ATP [internal_Species] => 0.333333 ADP [internal_Species] + 0.333333 H+ [internal_Species] + 0.333333 Phosphate [internal_Species] | several | - | - | -
Exchange for prfp_c_ecoli2 from single species ecoli2 to exchange compartment | 1-(5-Phosphoribosyl)-5-[(5-phosphoribosylamino)methylideneamino]imidazole-4-carboxamide [internal_Species] + EXCHG_ecoli2_prfp_c_to_prfp_PSEUDOMET_REV [exchg] => Exchange compartment metabolite prfp [exchange] + EXCHG_ecoli2_prfp_c_to_prfp_PSEUDOMET_FWD [exchg] | several | - | - | - Closed in the default model.
prfp_c_to_prfp_PSEUDOREAC2_FWD_ecoli2 | EXCHG_ecoli2_prfp_c_to_prfp_PSEUDOMET_FWD [exchg] + 0.333333 H2O [internal_Species] + 0.333333 ATP [internal_Species] => 0.333333 ADP [internal_Species] + 0.333333 H+ [internal_Species] + 0.333333 Phosphate [internal_Species] | several | - | - | -
Exchange for uamr_c_ecoli2 from single species ecoli2 to exchange compartment | UDP-N-acetylmuramate [internal_Species] + EXCHG_ecoli2_uamr_c_to_uamr_PSEUDOMET_REV [exchg] => Exchange compartment metabolite uamr [exchange] + EXCHG_ecoli2_uamr_c_to_uamr_PSEUDOMET_FWD [exchg] | several | - | - | - Closed in the default model.
uamr_c_to_uamr_PSEUDOREAC2_FWD_ecoli2 | EXCHG_ecoli2_uamr_c_to_uamr_PSEUDOMET_FWD [exchg] + 0.333333 H2O [internal_Species] + 0.333333 ATP [internal_Species] => 0.333333 ADP [internal_Species] + 0.333333 H+ [internal_Species] + 0.333333 Phosphate [internal_Species] | several | - | - | -
Exchange for hmbil_c_ecoli2 from single species ecoli2 to exchange compartment | Hydroxymethylbilane [internal_Species] + EXCHG_ecoli2_hmbil_c_to_hmbil_PSEUDOMET_REV [exchg] => Exchange compartment metabolite hmbil [exchange] + EXCHG_ecoli2_hmbil_c_to_hmbil_PSEUDOMET_FWD [exchg] | several | - | - | - Closed in the default model.
hmbil_c_to_hmbil_PSEUDOREAC2_FWD_ecoli2 | EXCHG_ecoli2_hmbil_c_to_hmbil_PSEUDOMET_FWD [exchg] + 0.333333 H2O [internal_Species] + 0.333333 ATP [internal_Species] => 0.333333 ADP [internal_Species] + 0.333333 H+ [internal_Species] + 0.333333 Phosphate [internal_Species] | several | - | - | -
Exchange for e4p_c_ecoli2 from single species ecoli2 to exchange compartment | D-Erythrose4-phosphate [internal_Species] + EXCHG_ecoli2_e4p_c_to_e4p_PSEUDOMET_REV [exchg] => Exchange compartment metabolite e4p [exchange] + EXCHG_ecoli2_e4p_c_to_e4p_PSEUDOMET_FWD [exchg] | several | - | - | - Closed in the default model.
e4p_c_to_e4p_PSEUDOREAC2_FWD_ecoli2 | EXCHG_ecoli2_e4p_c_to_e4p_PSEUDOMET_FWD [exchg] + 0.333333 H2O [internal_Species] + 0.333333 ATP [internal_Species] => 0.333333 ADP [internal_Species] + 0.333333 H+ [internal_Species] + 0.333333 Phosphate [internal_Species] | several | - | - | -
Exchange for prbamp_c_ecoli2 from single species ecoli2 to exchange compartment | 1-(5-Phosphoribosyl)-AMP [internal_Species] + EXCHG_ecoli2_prbamp_c_to_prbamp_PSEUDOMET_REV [exchg] => Exchange compartment metabolite prbamp [exchange] + EXCHG_ecoli2_prbamp_c_to_prbamp_PSEUDOMET_FWD [exchg] | several | - | - | - Closed in the default model.
prbamp_c_to_prbamp_PSEUDOREAC2_FWD_ecoli2 | EXCHG_ecoli2_prbamp_c_to_prbamp_PSEUDOMET_FWD [exchg] + 0.333333 H2O [internal_Species] + 0.333333 ATP [internal_Species] => 0.333333 ADP [internal_Species] + 0.333333 H+ [internal_Species] + 0.333333 Phosphate [internal_Species] | several | - | - | -
Exchange for 3htdcoa_c_ecoli2 from single species ecoli2 to exchange compartment | (S)-3-Hydroxytetradecanoyl-CoA [internal_Species] + EXCHG_ecoli2_3htdcoa_c_to_3htdcoa_PSEUDOMET_REV [exchg] => Exchange compartment metabolite 3htdcoa [exchange] + EXCHG_ecoli2_3htdcoa_c_to_3htdcoa_PSEUDOMET_FWD [exchg] | several | - | - | - Closed in the default model.
3htdcoa_c_to_3htdcoa_PSEUDOREAC2_FWD_ecoli2 | EXCHG_ecoli2_3htdcoa_c_to_3htdcoa_PSEUDOMET_FWD [exchg] + 0.333333 H2O [internal_Species] + 0.333333 ATP [internal_Species] => 0.333333 ADP [internal_Species] + 0.333333 H+ [internal_Species] + 0.333333 Phosphate [internal_Species] | several | - | - | -
Exchange for lipidA_c_ecoli2 from single species ecoli2 to exchange compartment | 2,3,2#3#-Tetrakis(beta-hydroxymyristoyl)-D-glucosaminyl-1,6-beta-D-glucosamine1,4#-bisphosphate [internal_Species] + EXCHG_ecoli2_lipidA_c_to_lipidA_PSEUDOMET_REV [exchg] => Exchange compartment metabolite lipidA [exchange] + EXCHG_ecoli2_lipidA_c_to_lipidA_PSEUDOMET_FWD [exchg] | several | - | - | - Closed in the default model.
lipidA_c_to_lipidA_PSEUDOREAC2_FWD_ecoli2 | EXCHG_ecoli2_lipidA_c_to_lipidA_PSEUDOMET_FWD [exchg] + 0.333333 H2O [internal_Species] + 0.333333 ATP [internal_Species] => 0.333333 ADP [internal_Species] + 0.333333 H+ [internal_Species] + 0.333333 Phosphate [internal_Species] | several | - | - | -
Exchange for pant__R_c_ecoli2 from single species ecoli2 to exchange compartment | (R)-Pantoate [internal_Species] + EXCHG_ecoli2_pant__R_c_to_pant__R_PSEUDOMET_REV [exchg] => Exchange compartment metabolite pant__R [exchange] + EXCHG_ecoli2_pant__R_c_to_pant__R_PSEUDOMET_FWD [exchg] | several | - | - | - Closed in the default model.
pant__R_c_to_pant__R_PSEUDOREAC2_FWD_ecoli2 | EXCHG_ecoli2_pant__R_c_to_pant__R_PSEUDOMET_FWD [exchg] + 0.333333 H2O [internal_Species] + 0.333333 ATP [internal_Species] => 0.333333 ADP [internal_Species] + 0.333333 H+ [internal_Species] + 0.333333 Phosphate [internal_Species] | several | - | - | -
Exchange for glyclt_c_ecoli2 from single species ecoli2 to exchange compartment | Glycolate [internal_Species] + EXCHG_ecoli2_glyclt_c_to_glyclt_PSEUDOMET_REV [exchg] => Exchange compartment metabolite glyclt [exchange] + EXCHG_ecoli2_glyclt_c_to_glyclt_PSEUDOMET_FWD [exchg] | several | - | - | - Closed in the default model.
glyclt_c_to_glyclt_PSEUDOREAC2_FWD_ecoli2 | EXCHG_ecoli2_glyclt_c_to_glyclt_PSEUDOMET_FWD [exchg] + 0.333333 H2O [internal_Species] + 0.333333 ATP [internal_Species] => 0.333333 ADP [internal_Species] + 0.333333 H+ [internal_Species] + 0.333333 Phosphate [internal_Species] | several | - | - | -
Exchange for 4ppcys_c_ecoli2 from single species ecoli2 to exchange compartment | N-((R)-4-Phosphopantothenoyl)-L-cysteine [internal_Species] + EXCHG_ecoli2_4ppcys_c_to_4ppcys_PSEUDOMET_REV [exchg] => Exchange compartment metabolite 4ppcys [exchange] + EXCHG_ecoli2_4ppcys_c_to_4ppcys_PSEUDOMET_FWD [exchg] | several | - | - | - Closed in the default model.
4ppcys_c_to_4ppcys_PSEUDOREAC2_FWD_ecoli2 | EXCHG_ecoli2_4ppcys_c_to_4ppcys_PSEUDOMET_FWD [exchg] + 0.333333 H2O [internal_Species] + 0.333333 ATP [internal_Species] => 0.333333 ADP [internal_Species] + 0.333333 H+ [internal_Species] + 0.333333 Phosphate [internal_Species] | several | - | - | -
Exchange for g3p_c_ecoli2 from single species ecoli2 to exchange compartment | Glyceraldehyde3-phosphate [internal_Species] + EXCHG_ecoli2_g3p_c_to_g3p_PSEUDOMET_REV [exchg] => Exchange compartment metabolite g3p [exchange] + EXCHG_ecoli2_g3p_c_to_g3p_PSEUDOMET_FWD [exchg] | several | - | - | - Closed in the default model.
g3p_c_to_g3p_PSEUDOREAC2_FWD_ecoli2 | EXCHG_ecoli2_g3p_c_to_g3p_PSEUDOMET_FWD [exchg] + 0.333333 H2O [internal_Species] + 0.333333 ATP [internal_Species] => 0.333333 ADP [internal_Species] + 0.333333 H+ [internal_Species] + 0.333333 Phosphate [internal_Species] | several | - | - | -
Exchange for pram_c_ecoli2 from single species ecoli2 to exchange compartment | 5-Phospho-beta-D-ribosylamine [internal_Species] + EXCHG_ecoli2_pram_c_to_pram_PSEUDOMET_REV [exchg] => Exchange compartment metabolite pram [exchange] + EXCHG_ecoli2_pram_c_to_pram_PSEUDOMET_FWD [exchg] | several | - | - | - Closed in the default model.
pram_c_to_pram_PSEUDOREAC2_FWD_ecoli2 | EXCHG_ecoli2_pram_c_to_pram_PSEUDOMET_FWD [exchg] + 0.333333 H2O [internal_Species] + 0.333333 ATP [internal_Species] => 0.333333 ADP [internal_Species] + 0.333333 H+ [internal_Species] + 0.333333 Phosphate [internal_Species] | several | - | - | -
Exchange for 2obut_c_ecoli2 from single species ecoli2 to exchange compartment | 2-Oxobutanoate [internal_Species] + EXCHG_ecoli2_2obut_c_to_2obut_PSEUDOMET_REV [exchg] => Exchange compartment metabolite 2obut [exchange] + EXCHG_ecoli2_2obut_c_to_2obut_PSEUDOMET_FWD [exchg] | several | - | - | - Closed in the default model.
2obut_c_to_2obut_PSEUDOREAC2_FWD_ecoli2 | EXCHG_ecoli2_2obut_c_to_2obut_PSEUDOMET_FWD [exchg] + 0.333333 H2O [internal_Species] + 0.333333 ATP [internal_Species] => 0.333333 ADP [internal_Species] + 0.333333 H+ [internal_Species] + 0.333333 Phosphate [internal_Species] | several | - | - | -
Exchange for 3c4mop_c_ecoli2 from single species ecoli2 to exchange compartment | 3-Carboxy-4-methyl-2-oxopentanoate [internal_Species] + EXCHG_ecoli2_3c4mop_c_to_3c4mop_PSEUDOMET_REV [exchg] => Exchange compartment metabolite 3c4mop [exchange] + EXCHG_ecoli2_3c4mop_c_to_3c4mop_PSEUDOMET_FWD [exchg] | several | - | - | - Closed in the default model.
3c4mop_c_to_3c4mop_PSEUDOREAC2_FWD_ecoli2 | EXCHG_ecoli2_3c4mop_c_to_3c4mop_PSEUDOMET_FWD [exchg] + 0.333333 H2O [internal_Species] + 0.333333 ATP [internal_Species] => 0.333333 ADP [internal_Species] + 0.333333 H+ [internal_Species] + 0.333333 Phosphate [internal_Species] | several | - | - | -
Exchange for h2mb4p_c_ecoli2 from single species ecoli2 to exchange compartment | 1-hydroxy-2-methyl-2-(E)-butenyl4-diphosphate [internal_Species] + EXCHG_ecoli2_h2mb4p_c_to_h2mb4p_PSEUDOMET_REV [exchg] => Exchange compartment metabolite h2mb4p [exchange] + EXCHG_ecoli2_h2mb4p_c_to_h2mb4p_PSEUDOMET_FWD [exchg] | several | - | - | - Closed in the default model.
h2mb4p_c_to_h2mb4p_PSEUDOREAC2_FWD_ecoli2 | EXCHG_ecoli2_h2mb4p_c_to_h2mb4p_PSEUDOMET_FWD [exchg] + 0.333333 H2O [internal_Species] + 0.333333 ATP [internal_Species] => 0.333333 ADP [internal_Species] + 0.333333 H+ [internal_Species] + 0.333333 Phosphate [internal_Species] | several | - | - | -
Exchange for glu5sa_c_ecoli2 from single species ecoli2 to exchange compartment | L-Glutamate5-semialdehyde [internal_Species] + EXCHG_ecoli2_glu5sa_c_to_glu5sa_PSEUDOMET_REV [exchg] => Exchange compartment metabolite glu5sa [exchange] + EXCHG_ecoli2_glu5sa_c_to_glu5sa_PSEUDOMET_FWD [exchg] | several | - | - | - Closed in the default model.
glu5sa_c_to_glu5sa_PSEUDOREAC2_FWD_ecoli2 | EXCHG_ecoli2_glu5sa_c_to_glu5sa_PSEUDOMET_FWD [exchg] + 0.333333 H2O [internal_Species] + 0.333333 ATP [internal_Species] => 0.333333 ADP [internal_Species] + 0.333333 H+ [internal_Species] + 0.333333 Phosphate [internal_Species] | several | - | - | -
Exchange for ru5p__D_c_ecoli2 from single species ecoli2 to exchange compartment | D-Ribulose5-phosphate [internal_Species] + EXCHG_ecoli2_ru5p__D_c_to_ru5p__D_PSEUDOMET_REV [exchg] => Exchange compartment metabolite ru5p__D [exchange] + EXCHG_ecoli2_ru5p__D_c_to_ru5p__D_PSEUDOMET_FWD [exchg] | several | - | - | - Closed in the default model.
ru5p__D_c_to_ru5p__D_PSEUDOREAC2_FWD_ecoli2 | EXCHG_ecoli2_ru5p__D_c_to_ru5p__D_PSEUDOMET_FWD [exchg] + 0.333333 H2O [internal_Species] + 0.333333 ATP [internal_Species] => 0.333333 ADP [internal_Species] + 0.333333 H+ [internal_Species] + 0.333333 Phosphate [internal_Species] | several | - | - | -
Exchange for 4ampm_c_ecoli2 from single species ecoli2 to exchange compartment | 4-Amino-2-methyl-5-phosphomethylpyrimidine [internal_Species] + EXCHG_ecoli2_4ampm_c_to_4ampm_PSEUDOMET_REV [exchg] => Exchange compartment metabolite 4ampm [exchange] + EXCHG_ecoli2_4ampm_c_to_4ampm_PSEUDOMET_FWD [exchg] | several | - | - | - Closed in the default model.
4ampm_c_to_4ampm_PSEUDOREAC2_FWD_ecoli2 | EXCHG_ecoli2_4ampm_c_to_4ampm_PSEUDOMET_FWD [exchg] + 0.333333 H2O [internal_Species] + 0.333333 ATP [internal_Species] => 0.333333 ADP [internal_Species] + 0.333333 H+ [internal_Species] + 0.333333 Phosphate [internal_Species] | several | - | - | -
Exchange for 2dmmql8_c_ecoli2 from single species ecoli2 to exchange compartment | 2-Demethylmenaquinol8 [internal_Species] + EXCHG_ecoli2_2dmmql8_c_to_2dmmql8_PSEUDOMET_REV [exchg] => Exchange compartment metabolite 2dmmql8 [exchange] + EXCHG_ecoli2_2dmmql8_c_to_2dmmql8_PSEUDOMET_FWD [exchg] | several | - | - | - Closed in the default model.
2dmmql8_c_to_2dmmql8_PSEUDOREAC2_FWD_ecoli2 | EXCHG_ecoli2_2dmmql8_c_to_2dmmql8_PSEUDOMET_FWD [exchg] + 0.333333 H2O [internal_Species] + 0.333333 ATP [internal_Species] => 0.333333 ADP [internal_Species] + 0.333333 H+ [internal_Species] + 0.333333 Phosphate [internal_Species] | several | - | - | -
Exchange for h2s_c_ecoli2 from single species ecoli2 to exchange compartment | Hydrogensulfide [internal_Species] + EXCHG_ecoli2_h2s_c_to_h2s_PSEUDOMET_REV [exchg] => Exchange compartment metabolite h2s [exchange] + EXCHG_ecoli2_h2s_c_to_h2s_PSEUDOMET_FWD [exchg] | several | - | - | - Closed in the default model.
h2s_c_to_h2s_PSEUDOREAC2_FWD_ecoli2 | EXCHG_ecoli2_h2s_c_to_h2s_PSEUDOMET_FWD [exchg] + 0.333333 H2O [internal_Species] + 0.333333 ATP [internal_Species] => 0.333333 ADP [internal_Species] + 0.333333 H+ [internal_Species] + 0.333333 Phosphate [internal_Species] | several | - | - | -
Exchange for 2h3oppan_c_ecoli2 from single species ecoli2 to exchange compartment | 2-Hydroxy-3-oxopropanoate [internal_Species] + EXCHG_ecoli2_2h3oppan_c_to_2h3oppan_PSEUDOMET_REV [exchg] => Exchange compartment metabolite 2h3oppan [exchange] + EXCHG_ecoli2_2h3oppan_c_to_2h3oppan_PSEUDOMET_FWD [exchg] | several | - | - | - Closed in the default model.
2h3oppan_c_to_2h3oppan_PSEUDOREAC2_FWD_ecoli2 | EXCHG_ecoli2_2h3oppan_c_to_2h3oppan_PSEUDOMET_FWD [exchg] + 0.333333 H2O [internal_Species] + 0.333333 ATP [internal_Species] => 0.333333 ADP [internal_Species] + 0.333333 H+ [internal_Species] + 0.333333 Phosphate [internal_Species] | several | - | - | -
Exchange for asp__L_c_ecoli2 from single species ecoli2 to exchange compartment | L-Aspartate [internal_Species] + EXCHG_ecoli2_asp__L_c_to_asp__L_PSEUDOMET_REV [exchg] => Exchange compartment metabolite asp__L [exchange] + EXCHG_ecoli2_asp__L_c_to_asp__L_PSEUDOMET_FWD [exchg] | several | - | - | - Closed in the default model.
asp__L_c_to_asp__L_PSEUDOREAC2_FWD_ecoli2 | EXCHG_ecoli2_asp__L_c_to_asp__L_PSEUDOMET_FWD [exchg] + 0.333333 H2O [internal_Species] + 0.333333 ATP [internal_Species] => 0.333333 ADP [internal_Species] + 0.333333 H+ [internal_Species] + 0.333333 Phosphate [internal_Species] | several | - | - | -
Exchange for ohpb_c_ecoli2 from single species ecoli2 to exchange compartment | 2-Oxo-3-hydroxy-4-phosphobutanoate [internal_Species] + EXCHG_ecoli2_ohpb_c_to_ohpb_PSEUDOMET_REV [exchg] => Exchange compartment metabolite ohpb [exchange] + EXCHG_ecoli2_ohpb_c_to_ohpb_PSEUDOMET_FWD [exchg] | several | - | - | - Closed in the default model.
ohpb_c_to_ohpb_PSEUDOREAC2_FWD_ecoli2 | EXCHG_ecoli2_ohpb_c_to_ohpb_PSEUDOMET_FWD [exchg] + 0.333333 H2O [internal_Species] + 0.333333 ATP [internal_Species] => 0.333333 ADP [internal_Species] + 0.333333 H+ [internal_Species] + 0.333333 Phosphate [internal_Species] | several | - | - | -
Exchange for na1_p_ecoli2 from single species ecoli2 to exchange compartment | Sodium [internal_Species] + EXCHG_ecoli2_na1_p_to_na1_PSEUDOMET_REV [exchg] => Exchange compartment metabolite na1 [exchange] + EXCHG_ecoli2_na1_p_to_na1_PSEUDOMET_FWD [exchg] | several | - | - | - Closed in the default model.
na1_p_to_na1_PSEUDOREAC2_FWD_ecoli2 | EXCHG_ecoli2_na1_p_to_na1_PSEUDOMET_FWD [exchg] + 0.333333 H2O [internal_Species] + 0.333333 ATP [internal_Species] => 0.333333 ADP [internal_Species] + 0.333333 H+ [internal_Species] + 0.333333 Phosphate [internal_Species] | several | - | - | -
Exchange for iscu_c_ecoli2 from single species ecoli2 to exchange compartment | IscUscaffoldprotein [internal_Species] + EXCHG_ecoli2_iscu_c_to_iscu_PSEUDOMET_REV [exchg] => Exchange compartment metabolite iscu [exchange] + EXCHG_ecoli2_iscu_c_to_iscu_PSEUDOMET_FWD [exchg] | several | - | - | - Closed in the default model.
iscu_c_to_iscu_PSEUDOREAC2_FWD_ecoli2 | EXCHG_ecoli2_iscu_c_to_iscu_PSEUDOMET_FWD [exchg] + 0.333333 H2O [internal_Species] + 0.333333 ATP [internal_Species] => 0.333333 ADP [internal_Species] + 0.333333 H+ [internal_Species] + 0.333333 Phosphate [internal_Species] | several | - | - | -
Exchange for leu__L_c_ecoli2 from single species ecoli2 to exchange compartment | L-Leucine [internal_Species] + EXCHG_ecoli2_leu__L_c_to_leu__L_PSEUDOMET_REV [exchg] => Exchange compartment metabolite leu__L [exchange] + EXCHG_ecoli2_leu__L_c_to_leu__L_PSEUDOMET_FWD [exchg] | several | - | - | - Closed in the default model.
leu__L_c_to_leu__L_PSEUDOREAC2_FWD_ecoli2 | EXCHG_ecoli2_leu__L_c_to_leu__L_PSEUDOMET_FWD [exchg] + 0.333333 H2O [internal_Species] + 0.333333 ATP [internal_Species] => 0.333333 ADP [internal_Species] + 0.333333 H+ [internal_Species] + 0.333333 Phosphate [internal_Species] | several | - | - | -
Exchange for phthr_c_ecoli2 from single species ecoli2 to exchange compartment | O-Phospho-4-hydroxy-L-threonine [internal_Species] + EXCHG_ecoli2_phthr_c_to_phthr_PSEUDOMET_REV [exchg] => Exchange compartment metabolite phthr [exchange] + EXCHG_ecoli2_phthr_c_to_phthr_PSEUDOMET_FWD [exchg] | several | - | - | - Closed in the default model.
phthr_c_to_phthr_PSEUDOREAC2_FWD_ecoli2 | EXCHG_ecoli2_phthr_c_to_phthr_PSEUDOMET_FWD [exchg] + 0.333333 H2O [internal_Species] + 0.333333 ATP [internal_Species] => 0.333333 ADP [internal_Species] + 0.333333 H+ [internal_Species] + 0.333333 Phosphate [internal_Species] | several | - | - | -
Exchange for 13dpg_c_ecoli2 from single species ecoli2 to exchange compartment | 3-Phospho-D-glyceroylphosphate [internal_Species] + EXCHG_ecoli2_13dpg_c_to_13dpg_PSEUDOMET_REV [exchg] => Exchange compartment metabolite 13dpg [exchange] + EXCHG_ecoli2_13dpg_c_to_13dpg_PSEUDOMET_FWD [exchg] | several | - | - | - Closed in the default model.
13dpg_c_to_13dpg_PSEUDOREAC2_FWD_ecoli2 | EXCHG_ecoli2_13dpg_c_to_13dpg_PSEUDOMET_FWD [exchg] + 0.333333 H2O [internal_Species] + 0.333333 ATP [internal_Species] => 0.333333 ADP [internal_Species] + 0.333333 H+ [internal_Species] + 0.333333 Phosphate [internal_Species] | several | - | - | -
Exchange for hdeACP_c_ecoli2 from single species ecoli2 to exchange compartment | cis-hexadec-9-enoyl-[acyl-carrierprotein](n-C16:1) [internal_Species] + EXCHG_ecoli2_hdeACP_c_to_hdeACP_PSEUDOMET_REV [exchg] => Exchange compartment metabolite hdeACP [exchange] + EXCHG_ecoli2_hdeACP_c_to_hdeACP_PSEUDOMET_FWD [exchg] | several | - | - | - Closed in the default model.
hdeACP_c_to_hdeACP_PSEUDOREAC2_FWD_ecoli2 | EXCHG_ecoli2_hdeACP_c_to_hdeACP_PSEUDOMET_FWD [exchg] + 0.333333 H2O [internal_Species] + 0.333333 ATP [internal_Species] => 0.333333 ADP [internal_Species] + 0.333333 H+ [internal_Species] + 0.333333 Phosphate [internal_Species] | several | - | - | -
Exchange for h2_p_ecoli2 from single species ecoli2 to exchange compartment | H2 [internal_Species] + EXCHG_ecoli2_h2_p_to_h2_PSEUDOMET_REV [exchg] => Exchange compartment metabolite h2 [exchange] + EXCHG_ecoli2_h2_p_to_h2_PSEUDOMET_FWD [exchg] | several | - | - | - Closed in the default model.
h2_p_to_h2_PSEUDOREAC2_FWD_ecoli2 | EXCHG_ecoli2_h2_p_to_h2_PSEUDOMET_FWD [exchg] + 0.333333 H2O [internal_Species] + 0.333333 ATP [internal_Species] => 0.333333 ADP [internal_Species] + 0.333333 H+ [internal_Species] + 0.333333 Phosphate [internal_Species] | several | - | - | -
Exchange for cdp_c_ecoli2 from single species ecoli2 to exchange compartment | CDP [internal_Species] + EXCHG_ecoli2_cdp_c_to_cdp_PSEUDOMET_REV [exchg] => Exchange compartment metabolite cdp [exchange] + EXCHG_ecoli2_cdp_c_to_cdp_PSEUDOMET_FWD [exchg] | several | - | - | - Closed in the default model.
cdp_c_to_cdp_PSEUDOREAC2_FWD_ecoli2 | EXCHG_ecoli2_cdp_c_to_cdp_PSEUDOMET_FWD [exchg] + 0.333333 H2O [internal_Species] + 0.333333 ATP [internal_Species] => 0.333333 ADP [internal_Species] + 0.333333 H+ [internal_Species] + 0.333333 Phosphate [internal_Species] | several | - | - | -
Exchange for imp_c_ecoli2 from single species ecoli2 to exchange compartment | IMP [internal_Species] + EXCHG_ecoli2_imp_c_to_imp_PSEUDOMET_REV [exchg] => Exchange compartment metabolite imp [exchange] + EXCHG_ecoli2_imp_c_to_imp_PSEUDOMET_FWD [exchg] | several | - | - | - Closed in the default model.
imp_c_to_imp_PSEUDOREAC2_FWD_ecoli2 | EXCHG_ecoli2_imp_c_to_imp_PSEUDOMET_FWD [exchg] + 0.333333 H2O [internal_Species] + 0.333333 ATP [internal_Species] => 0.333333 ADP [internal_Species] + 0.333333 H+ [internal_Species] + 0.333333 Phosphate [internal_Species] | several | - | - | -
Exchange for ala__D_p_ecoli2 from single species ecoli2 to exchange compartment | D-Alanine [internal_Species] + EXCHG_ecoli2_ala__D_p_to_ala__D_PSEUDOMET_REV [exchg] => Exchange compartment metabolite ala__D [exchange] + EXCHG_ecoli2_ala__D_p_to_ala__D_PSEUDOMET_FWD [exchg] | several | - | - | - Closed in the default model.
ala__D_p_to_ala__D_PSEUDOREAC2_FWD_ecoli2 | EXCHG_ecoli2_ala__D_p_to_ala__D_PSEUDOMET_FWD [exchg] + 0.333333 H2O [internal_Species] + 0.333333 ATP [internal_Species] => 0.333333 ADP [internal_Species] + 0.333333 H+ [internal_Species] + 0.333333 Phosphate [internal_Species] | several | - | - | -
Exchange for 2p4c2me_c_ecoli2 from single species ecoli2 to exchange compartment | 2-phospho-4-(cytidine5#-diphospho)-2-C-methyl-D-erythritol [internal_Species] + EXCHG_ecoli2_2p4c2me_c_to_2p4c2me_PSEUDOMET_REV [exchg] => Exchange compartment metabolite 2p4c2me [exchange] + EXCHG_ecoli2_2p4c2me_c_to_2p4c2me_PSEUDOMET_FWD [exchg] | several | - | - | - Closed in the default model.
2p4c2me_c_to_2p4c2me_PSEUDOREAC2_FWD_ecoli2 | EXCHG_ecoli2_2p4c2me_c_to_2p4c2me_PSEUDOMET_FWD [exchg] + 0.333333 H2O [internal_Species] + 0.333333 ATP [internal_Species] => 0.333333 ADP [internal_Species] + 0.333333 H+ [internal_Species] + 0.333333 Phosphate [internal_Species] | several | - | - | -
Exchange for anth_c_ecoli2 from single species ecoli2 to exchange compartment | Anthranilate [internal_Species] + EXCHG_ecoli2_anth_c_to_anth_PSEUDOMET_REV [exchg] => Exchange compartment metabolite anth [exchange] + EXCHG_ecoli2_anth_c_to_anth_PSEUDOMET_FWD [exchg] | several | - | - | - Closed in the default model.
anth_c_to_anth_PSEUDOREAC2_FWD_ecoli2 | EXCHG_ecoli2_anth_c_to_anth_PSEUDOMET_FWD [exchg] + 0.333333 H2O [internal_Species] + 0.333333 ATP [internal_Species] => 0.333333 ADP [internal_Species] + 0.333333 H+ [internal_Species] + 0.333333 Phosphate [internal_Species] | several | - | - | -
Exchange for air_c_ecoli2 from single species ecoli2 to exchange compartment | 5-amino-1-(5-phospho-D-ribosyl)imidazole [internal_Species] + EXCHG_ecoli2_air_c_to_air_PSEUDOMET_REV [exchg] => Exchange compartment metabolite air [exchange] + EXCHG_ecoli2_air_c_to_air_PSEUDOMET_FWD [exchg] | several | - | - | - Closed in the default model.
air_c_to_air_PSEUDOREAC2_FWD_ecoli2 | EXCHG_ecoli2_air_c_to_air_PSEUDOMET_FWD [exchg] + 0.333333 H2O [internal_Species] + 0.333333 ATP [internal_Species] => 0.333333 ADP [internal_Species] + 0.333333 H+ [internal_Species] + 0.333333 Phosphate [internal_Species] | several | - | - | -
Exchange for dmlz_c_ecoli2 from single species ecoli2 to exchange compartment | 6,7-Dimethyl-8-(1-D-ribityl)lumazine [internal_Species] + EXCHG_ecoli2_dmlz_c_to_dmlz_PSEUDOMET_REV [exchg] => Exchange compartment metabolite dmlz [exchange] + EXCHG_ecoli2_dmlz_c_to_dmlz_PSEUDOMET_FWD [exchg] | several | - | - | - Closed in the default model.
dmlz_c_to_dmlz_PSEUDOREAC2_FWD_ecoli2 | EXCHG_ecoli2_dmlz_c_to_dmlz_PSEUDOMET_FWD [exchg] + 0.333333 H2O [internal_Species] + 0.333333 ATP [internal_Species] => 0.333333 ADP [internal_Species] + 0.333333 H+ [internal_Species] + 0.333333 Phosphate [internal_Species] | several | - | - | -
Exchange for dhap_c_ecoli2 from single species ecoli2 to exchange compartment | Dihydroxyacetonephosphate [internal_Species] + EXCHG_ecoli2_dhap_c_to_dhap_PSEUDOMET_REV [exchg] => Exchange compartment metabolite dhap [exchange] + EXCHG_ecoli2_dhap_c_to_dhap_PSEUDOMET_FWD [exchg] | several | - | - | - Closed in the default model.
dhap_c_to_dhap_PSEUDOREAC2_FWD_ecoli2 | EXCHG_ecoli2_dhap_c_to_dhap_PSEUDOMET_FWD [exchg] + 0.333333 H2O [internal_Species] + 0.333333 ATP [internal_Species] => 0.333333 ADP [internal_Species] + 0.333333 H+ [internal_Species] + 0.333333 Phosphate [internal_Species] | several | - | - | -
Exchange for ctp_c_ecoli2 from single species ecoli2 to exchange compartment | CTP [internal_Species] + EXCHG_ecoli2_ctp_c_to_ctp_PSEUDOMET_REV [exchg] => Exchange compartment metabolite ctp [exchange] + EXCHG_ecoli2_ctp_c_to_ctp_PSEUDOMET_FWD [exchg] | several | - | - | - Closed in the default model.
ctp_c_to_ctp_PSEUDOREAC2_FWD_ecoli2 | EXCHG_ecoli2_ctp_c_to_ctp_PSEUDOMET_FWD [exchg] + 0.333333 H2O [internal_Species] + 0.333333 ATP [internal_Species] => 0.333333 ADP [internal_Species] + 0.333333 H+ [internal_Species] + 0.333333 Phosphate [internal_Species] | several | - | - | -
Exchange for dad__5_c_ecoli2 from single species ecoli2 to exchange compartment | 5#-Deoxyadenosine [internal_Species] + EXCHG_ecoli2_dad__5_c_to_dad__5_PSEUDOMET_REV [exchg] => Exchange compartment metabolite dad__5 [exchange] + EXCHG_ecoli2_dad__5_c_to_dad__5_PSEUDOMET_FWD [exchg] | several | - | - | - Closed in the default model.
dad__5_c_to_dad__5_PSEUDOREAC2_FWD_ecoli2 | EXCHG_ecoli2_dad__5_c_to_dad__5_PSEUDOMET_FWD [exchg] + 0.333333 H2O [internal_Species] + 0.333333 ATP [internal_Species] => 0.333333 ADP [internal_Species] + 0.333333 H+ [internal_Species] + 0.333333 Phosphate [internal_Species] | several | - | - | -
Exchange for 6hmhpt_c_ecoli2 from single species ecoli2 to exchange compartment | 6-hydroxymethyldihydropterin [internal_Species] + EXCHG_ecoli2_6hmhpt_c_to_6hmhpt_PSEUDOMET_REV [exchg] => Exchange compartment metabolite 6hmhpt [exchange] + EXCHG_ecoli2_6hmhpt_c_to_6hmhpt_PSEUDOMET_FWD [exchg] | several | - | - | - Closed in the default model.
6hmhpt_c_to_6hmhpt_PSEUDOREAC2_FWD_ecoli2 | EXCHG_ecoli2_6hmhpt_c_to_6hmhpt_PSEUDOMET_FWD [exchg] + 0.333333 H2O [internal_Species] + 0.333333 ATP [internal_Species] => 0.333333 ADP [internal_Species] + 0.333333 H+ [internal_Species] + 0.333333 Phosphate [internal_Species] | several | - | - | -
Exchange for grdp_c_ecoli2 from single species ecoli2 to exchange compartment | Geranyldiphosphate [internal_Species] + EXCHG_ecoli2_grdp_c_to_grdp_PSEUDOMET_REV [exchg] => Exchange compartment metabolite grdp [exchange] + EXCHG_ecoli2_grdp_c_to_grdp_PSEUDOMET_FWD [exchg] | several | - | - | - Closed in the default model.
grdp_c_to_grdp_PSEUDOREAC2_FWD_ecoli2 | EXCHG_ecoli2_grdp_c_to_grdp_PSEUDOMET_FWD [exchg] + 0.333333 H2O [internal_Species] + 0.333333 ATP [internal_Species] => 0.333333 ADP [internal_Species] + 0.333333 H+ [internal_Species] + 0.333333 Phosphate [internal_Species] | several | - | - | -
Exchange for imacp_c_ecoli2 from single species ecoli2 to exchange compartment | 3-(Imidazol-4-yl)-2-oxopropylphosphate [internal_Species] + EXCHG_ecoli2_imacp_c_to_imacp_PSEUDOMET_REV [exchg] => Exchange compartment metabolite imacp [exchange] + EXCHG_ecoli2_imacp_c_to_imacp_PSEUDOMET_FWD [exchg] | several | - | - | - Closed in the default model.
imacp_c_to_imacp_PSEUDOREAC2_FWD_ecoli2 | EXCHG_ecoli2_imacp_c_to_imacp_PSEUDOMET_FWD [exchg] + 0.333333 H2O [internal_Species] + 0.333333 ATP [internal_Species] => 0.333333 ADP [internal_Species] + 0.333333 H+ [internal_Species] + 0.333333 Phosphate [internal_Species] | several | - | - | -
Exchange for 2pg_c_ecoli2 from single species ecoli2 to exchange compartment | D-Glycerate2-phosphate [internal_Species] + EXCHG_ecoli2_2pg_c_to_2pg_PSEUDOMET_REV [exchg] => Exchange compartment metabolite 2pg [exchange] + EXCHG_ecoli2_2pg_c_to_2pg_PSEUDOMET_FWD [exchg] | several | - | - | - Closed in the default model.
2pg_c_to_2pg_PSEUDOREAC2_FWD_ecoli2 | EXCHG_ecoli2_2pg_c_to_2pg_PSEUDOMET_FWD [exchg] + 0.333333 H2O [internal_Species] + 0.333333 ATP [internal_Species] => 0.333333 ADP [internal_Species] + 0.333333 H+ [internal_Species] + 0.333333 Phosphate [internal_Species] | several | - | - | -
Exchange for 4mop_c_ecoli2 from single species ecoli2 to exchange compartment | 4-Methyl-2-oxopentanoate [internal_Species] + EXCHG_ecoli2_4mop_c_to_4mop_PSEUDOMET_REV [exchg] => Exchange compartment metabolite 4mop [exchange] + EXCHG_ecoli2_4mop_c_to_4mop_PSEUDOMET_FWD [exchg] | several | - | - | - Closed in the default model.
4mop_c_to_4mop_PSEUDOREAC2_FWD_ecoli2 | EXCHG_ecoli2_4mop_c_to_4mop_PSEUDOMET_FWD [exchg] + 0.333333 H2O [internal_Species] + 0.333333 ATP [internal_Species] => 0.333333 ADP [internal_Species] + 0.333333 H+ [internal_Species] + 0.333333 Phosphate [internal_Species] | several | - | - | -
Exchange for xu5p__D_c_ecoli2 from single species ecoli2 to exchange compartment | D-Xylulose5-phosphate [internal_Species] + EXCHG_ecoli2_xu5p__D_c_to_xu5p__D_PSEUDOMET_REV [exchg] => Exchange compartment metabolite xu5p__D [exchange] + EXCHG_ecoli2_xu5p__D_c_to_xu5p__D_PSEUDOMET_FWD [exchg] | several | - | - | - Closed in the default model.
xu5p__D_c_to_xu5p__D_PSEUDOREAC2_FWD_ecoli2 | EXCHG_ecoli2_xu5p__D_c_to_xu5p__D_PSEUDOMET_FWD [exchg] + 0.333333 H2O [internal_Species] + 0.333333 ATP [internal_Species] => 0.333333 ADP [internal_Species] + 0.333333 H+ [internal_Species] + 0.333333 Phosphate [internal_Species] | several | - | - | -
Exchange for f6p_c_ecoli2 from single species ecoli2 to exchange compartment | D-Fructose6-phosphate [internal_Species] + EXCHG_ecoli2_f6p_c_to_f6p_PSEUDOMET_REV [exchg] => Exchange compartment metabolite f6p [exchange] + EXCHG_ecoli2_f6p_c_to_f6p_PSEUDOMET_FWD [exchg] | several | - | - | - Closed in the default model.
f6p_c_to_f6p_PSEUDOREAC2_FWD_ecoli2 | EXCHG_ecoli2_f6p_c_to_f6p_PSEUDOMET_FWD [exchg] + 0.333333 H2O [internal_Species] + 0.333333 ATP [internal_Species] => 0.333333 ADP [internal_Species] + 0.333333 H+ [internal_Species] + 0.333333 Phosphate [internal_Species] | several | - | - | -
Exchange for gthrd_c_ecoli2 from single species ecoli2 to exchange compartment | Reducedglutathione [internal_Species] + EXCHG_ecoli2_gthrd_c_to_gthrd_PSEUDOMET_REV [exchg] => Exchange compartment metabolite gthrd [exchange] + EXCHG_ecoli2_gthrd_c_to_gthrd_PSEUDOMET_FWD [exchg] | several | - | - | - Closed in the default model.
gthrd_c_to_gthrd_PSEUDOREAC2_FWD_ecoli2 | EXCHG_ecoli2_gthrd_c_to_gthrd_PSEUDOMET_FWD [exchg] + 0.333333 H2O [internal_Species] + 0.333333 ATP [internal_Species] => 0.333333 ADP [internal_Species] + 0.333333 H+ [internal_Species] + 0.333333 Phosphate [internal_Species] | several | - | - | -
Exchange for akg_c_ecoli2 from single species ecoli2 to exchange compartment | 2-Oxoglutarate [internal_Species] + EXCHG_ecoli2_akg_c_to_akg_PSEUDOMET_REV [exchg] => Exchange compartment metabolite akg [exchange] + EXCHG_ecoli2_akg_c_to_akg_PSEUDOMET_FWD [exchg] | several | - | - | - Closed in the default model.
akg_c_to_akg_PSEUDOREAC2_FWD_ecoli2 | EXCHG_ecoli2_akg_c_to_akg_PSEUDOMET_FWD [exchg] + 0.333333 H2O [internal_Species] + 0.333333 ATP [internal_Species] => 0.333333 ADP [internal_Species] + 0.333333 H+ [internal_Species] + 0.333333 Phosphate [internal_Species] | several | - | - | -